A KEGG organism pathway
Organism: Helicobacter pylori F57 (Prokaryotes > Bacteria > Campylobacterota > Helicobacter)
Genes are placed on KEGG's reference pathway by orthology. The organism may not use every step.

[Reaction sequence 1]
(1) D-Fructose 6-phosphate + D-Glyceraldehyde 3-phosphate <=> D-Erythrose 4-phosphate + D-Xylulose 5-phosphate (R01067, EC 2.2.1.1). Catalysed by transketolase: tktA (HPF57_0412).
(2) D-Erythrose 4-phosphate + D-Fructose 6-phosphate <=> Sedoheptulose 7-phosphate + D-Glyceraldehyde 3-phosphate. Sedoheptulose 7-phosphate + D-Glyceraldehyde 3-phosphate <=> D-Erythrose 4-phosphate + D-Fructose 6-phosphate (R08575, EC 2.2.1.2). Catalysed by transaldolase: tal (HPF57_1410).
(3) Sedoheptulose 7-phosphate + D-Glyceraldehyde 3-phosphate <=> D-Ribose 5-phosphate + D-Xylulose 5-phosphate (R01641, EC 2.2.1.1). Catalysed by transketolase: tktA.
(4) D-Xylulose 5-phosphate <=> D-Ribulose 5-phosphate. D-Ribulose 5-phosphate <=> D-Xylulose 5-phosphate (R01529, EC 5.1.3.1). Catalysed by ribulose-phosphate 3-epimerase: rpe (HPF57_1464).
(5) D-Ribulose 5-phosphate <=> D-Ribose 5-phosphate. D-Ribose 5-phosphate <=> D-Ribulose 5-phosphate (R01056, EC 5.3.1.6). Catalysed by ribose 5-phosphate isomerase B: rpiB (HPF57_0599).

[Reaction sequence 2]
(1) beta-D-Glucose 6-phosphate => D-Glucono-1,5-lactone 6-phosphate. beta-D-Glucose 6-phosphate + NADP+ <=> D-Glucono-1,5-lactone 6-phosphate + NADPH + H+ (R02736, EC 1.1.1.363, 1.1.1.49). Catalysed by glucose-6-phosphate 1-dehydrogenase: zwf (HPF57_1063).
(2) D-Glucono-1,5-lactone 6-phosphate => 6-Phospho-D-gluconate. D-Glucono-1,5-lactone 6-phosphate + H2O <=> 6-Phospho-D-gluconate (R02035, EC 3.1.1.31). Catalysed by 6-phosphogluconolactonase: HPF57_1064.
(3) 6-Phospho-D-gluconate => 2-Dehydro-3-deoxy-6-phospho-D-gluconate. 6-Phospho-D-gluconate <=> 2-Dehydro-3-deoxy-6-phospho-D-gluconate + H2O (R02036, EC 4.2.1.12). Catalysed by phosphogluconate dehydratase: edd (HPF57_1062).
(4) 2-Dehydro-3-deoxy-6-phospho-D-gluconate <=> D-Glyceraldehyde 3-phosphate + Pyruvate (R05605, EC 4.1.2.14). Catalysed by 2-dehydro-3-deoxyphosphogluconate aldolase / (4S)-4-hydroxy-2-oxoglutarate aldolase: eda (HPF57_1061).

[Reaction sequence 3]
(1) Oxaloacetate + Acetyl-CoA <=> Citrate. Citrate + CoA <=> Acetyl-CoA + H2O + Oxaloacetate (R00351, EC 2.3.3.1). Catalysed by citrate synthase: gltA (HPF57_1318).
(2) Citrate => Isocitrate. Citrate <=> cis-Aconitate + H2O (R01325, EC 4.2.1.3). Catalysed by aconitate hydratase 2 / 2-methylisocitrate dehydratase: acnB (HPF57_0801). Then: Isocitrate <=> cis-Aconitate + H2O (R01900, EC 4.2.1.3). Catalysed by aconitate hydratase 2 / 2-methylisocitrate dehydratase: acnB. Alternatively: Citrate <=> Isocitrate (R01324, EC 4.2.1.3). Catalysed by aconitate hydratase 2 / 2-methylisocitrate dehydratase: acnB.
(3) Isocitrate => 2-Oxoglutarate. Isocitrate + NADP+ <=> Oxalosuccinate + NADPH + H+ (R01899, EC 1.1.1.42). Catalysed by isocitrate dehydrogenase: icd (HPF57_1317). Then: Oxalosuccinate <=> 2-Oxoglutarate + CO2 (R00268, EC 1.1.1.42). Catalysed by isocitrate dehydrogenase: icd. Alternatively: Isocitrate + NADP+ <=> 2-Oxoglutarate + CO2 + NADPH + H+ (R00267, EC 1.1.1.42). Catalysed by isocitrate dehydrogenase: icd.

[Reaction sequence 4]
(1) L-Serine => O-Acetyl-L-serine. L-Serine + Acetyl-CoA <=> O-Acetyl-L-serine + CoA (R00586, EC 2.3.1.30). Catalysed by serine O-acetyltransferase: cysE (HPF57_1172).
(2) O-Acetyl-L-serine + Hydrogen sulfide => L-Cysteine. O-Acetyl-L-serine + Hydrogen sulfide <=> L-Cysteine + Acetate (R00897, EC 2.5.1.47). Catalysed by cysteine synthase: cysK (HPF57_0128).

[Reaction sequence 5]
(1) Acetyl-CoA <=> Acetyl phosphate. Acetyl-CoA + Orthophosphate <=> CoA + Acetyl phosphate (R00230, EC 2.3.1.8). Catalysed by phosphate acetyltransferase: pta (HPF57_0915).
(2) Acetyl phosphate <=> Acetate. ATP + Acetate <=> ADP + Acetyl phosphate (R00315, EC 2.7.2.1). Catalysed by acetate kinase: ackA (HPF57_0914).

[Reaction sequence 6 (genes listed for only part of it)]
(1) CO2 + D-Ribulose 1,5-bisphosphate => 3-Phospho-D-glycerate. Reaction R00024. No gene is listed for this step.
(2) 3-Phospho-D-glycerate <=> 3-Phospho-D-glyceroyl phosphate. ATP + 3-Phospho-D-glycerate <=> ADP + 3-Phospho-D-glyceroyl phosphate (R01512, EC 2.7.2.3). Catalysed by phosphoglycerate kinase: pgk (HPF57_0057).
(3) 3-Phospho-D-glyceroyl phosphate <=> D-Glyceraldehyde 3-phosphate. D-Glyceraldehyde 3-phosphate + Orthophosphate + NAD+ <=> 3-Phospho-D-glyceroyl phosphate + NADH + H+ (R01061, EC 1.2.1.12). Catalysed by glyceraldehyde 3-phosphate dehydrogenase (phosphorylating): gap_2 (HPF57_0056), gap_1 (HPF57_0930).
(4) D-Glyceraldehyde 3-phosphate <=> Glycerone phosphate (R01015, EC 5.3.1.1). Catalysed by triosephosphate isomerase (TIM): tpiA (HPF57_0212).
(5) D-Glyceraldehyde 3-phosphate + Glycerone phosphate <=> D-Fructose 1,6-bisphosphate. D-Fructose 1,6-bisphosphate <=> Glycerone phosphate + D-Glyceraldehyde 3-phosphate (R01068, EC 4.1.2.13). Catalysed by fructose-bisphosphate aldolase, class II: fba (HPF57_0195).
(6) D-Fructose 1,6-bisphosphate => D-Fructose 6-phosphate. D-Fructose 1,6-bisphosphate + H2O <=> D-Fructose 6-phosphate + Orthophosphate (R00762, EC 3.1.3.11). Catalysed by fructose-1,6-bisphosphatase I: fbp (HPF57_1465).
(7) D-Fructose 6-phosphate + D-Glyceraldehyde 3-phosphate <=> D-Erythrose 4-phosphate + D-Xylulose 5-phosphate. Reaction R01067 (tktA), as in step 1 of reaction sequence 1.
(8) D-Erythrose 4-phosphate + Glycerone phosphate => Sedoheptulose 1,7-bisphosphate. Sedoheptulose 1,7-bisphosphate <=> Glycerone phosphate + D-Erythrose 4-phosphate (R01829, EC 4.1.2.13). Catalysed by fructose-bisphosphate aldolase, class II: fba.
(9) From the product of step 7: D-Erythrose 4-phosphate + D-Fructose 6-phosphate <=> Sedoheptulose 7-phosphate + D-Glyceraldehyde 3-phosphate. Reaction R08575 (tal), as in step 2 of reaction sequence 1.
(10) From the product of step 8: Sedoheptulose 1,7-bisphosphate => Sedoheptulose 7-phosphate. Reaction R01845. No gene is listed for this step.
(11) Sedoheptulose 7-phosphate + D-Glyceraldehyde 3-phosphate <=> D-Ribose 5-phosphate + D-Xylulose 5-phosphate. Reaction R01641 (tktA), as in step 3 of reaction sequence 1.
(12) D-Ribose 5-phosphate <=> D-Ribulose 5-phosphate. Reaction R01056 (rpiB), as in step 5 of reaction sequence 1.
(13) From the product of step 11: D-Xylulose 5-phosphate <=> D-Ribulose 5-phosphate. Reaction R01529 (rpe), as in step 4 of reaction sequence 1.
(14) D-Ribulose 5-phosphate => D-Ribulose 1,5-bisphosphate. Reaction R01523. No gene is listed for this step.

[Reaction sequence 7 (genes listed for only part of it)]
(1) beta-D-Glucose 6-phosphate => D-Glucono-1,5-lactone 6-phosphate. Reaction R02736 (zwf), as in step 1 of reaction sequence 2. Alternatively: beta-D-Glucose 6-phosphate + NAD+ <=> D-Glucono-1,5-lactone 6-phosphate + NADH + H+ (R10907, EC 1.1.1.363). Catalysed by glucose-6-phosphate 1-dehydrogenase: zwf.
(2) D-Glucono-1,5-lactone 6-phosphate => 6-Phospho-D-gluconate. Reaction R02035 (HPF57_1064), as in step 2 of reaction sequence 2.
(3) 6-Phospho-D-gluconate => D-Ribulose 5-phosphate. Reaction R01528 or R10221. No gene is listed for this step.
(4) D-Ribulose 5-phosphate <=> D-Xylulose 5-phosphate. Reaction R01529 (rpe), as in step 4 of reaction sequence 1.
(5) From the product of step 3: D-Ribulose 5-phosphate <=> D-Ribose 5-phosphate. Reaction R01056 (rpiB), as in step 5 of reaction sequence 1.
(6) D-Ribose 5-phosphate + D-Xylulose 5-phosphate <=> Sedoheptulose 7-phosphate + D-Glyceraldehyde 3-phosphate. Reaction R01641 (tktA), as in step 3 of reaction sequence 1.
(7) Sedoheptulose 7-phosphate + D-Glyceraldehyde 3-phosphate <=> D-Erythrose 4-phosphate + D-Fructose 6-phosphate. Reaction R08575 (tal), as in step 2 of reaction sequence 1.
(8) D-Erythrose 4-phosphate + D-Xylulose 5-phosphate <=> D-Fructose 6-phosphate + D-Glyceraldehyde 3-phosphate. Reaction R01067 (tktA), as in step 1 of reaction sequence 1.
(9) D-Fructose 6-phosphate <=> alpha-D-Glucose 6-phosphate. alpha-D-Glucose 6-phosphate <=> D-Fructose 6-phosphate (R13199, EC 5.3.1.9). Catalysed by glucose-6-phosphate isomerase: pgi (HPF57_1128).
(10) alpha-D-Glucose 6-phosphate <=> beta-D-Glucose 6-phosphate (R02739, EC 5.3.1.9). Catalysed by glucose-6-phosphate isomerase: pgi.

[Reaction sequence 8 (genes listed for only part of it)]
(1) alpha-D-Glucose => alpha-D-Glucose 6-phosphate. ATP + alpha-D-Glucose <=> ADP + alpha-D-Glucose 6-phosphate (R01786, EC 2.7.1.2). Catalysed by glucokinase: glk (HPF57_1065).
(2) alpha-D-Glucose 6-phosphate <=> D-Fructose 6-phosphate. Reaction R13199 (pgi), as in step 9 of reaction sequence 7.
(3) D-Fructose 6-phosphate => D-Fructose 1,6-bisphosphate. Reaction R00756 or R05805. No gene is listed for this step.
(4) D-Fructose 1,6-bisphosphate <=> Glycerone phosphate + D-Glyceraldehyde 3-phosphate. Reaction R01068 (fba), as in step 5 of reaction sequence 6.
(5) Glycerone phosphate <=> D-Glyceraldehyde 3-phosphate. Reaction R01015 (tpiA), as in step 4 of reaction sequence 6.
(6) D-Glyceraldehyde 3-phosphate <=> 3-Phospho-D-glyceroyl phosphate. Reaction R01061 (gap_2, gap_1), as in step 3 of reaction sequence 6.
(7) 3-Phospho-D-glyceroyl phosphate <=> 3-Phospho-D-glycerate. Reaction R01512 (pgk), as in step 2 of reaction sequence 6.
(8) 3-Phospho-D-glycerate <=> 2-Phospho-D-glycerate. 2-Phospho-D-glycerate <=> 3-Phospho-D-glycerate (R01518, EC 5.4.2.12). Catalysed by 2,3-bisphosphoglycerate-independent phosphoglycerate mutase: pgm (HPF57_0983).
(9) 2-Phospho-D-glycerate <=> Phosphoenolpyruvate. 2-Phospho-D-glycerate <=> Phosphoenolpyruvate + H2O (R00658, EC 4.2.1.11). Catalysed by enolase 1/2/3: eno (HPF57_0174).
(10) Phosphoenolpyruvate => Pyruvate. Reaction R00200. No gene is listed for this step.

[Reaction sequence 9 (genes listed for only part of it)]
(1) Acetyl-CoA + Oxaloacetate <=> Citrate. Reaction R00351 (gltA), as in step 1 of reaction sequence 3.
(2) Citrate => Isocitrate. Reaction R01325 (acnB), as in step 2 of reaction sequence 3. Then: Reaction R01900 (acnB), as in step 2 of reaction sequence 3. Alternatively: Reaction R01324 (acnB), as in step 2 of reaction sequence 3.
(3) Isocitrate => 2-Oxoglutarate. Reaction R01899 (icd), as in step 3 of reaction sequence 3. Then: Reaction R00268 (icd), as in step 3 of reaction sequence 3. Alternatively: Reaction R00267 (icd), as in step 3 of reaction sequence 3.
(4) 2-Oxoglutarate + Enzyme N6-(lipoyl)lysine => [Dihydrolipoyllysine-residue succinyltransferase] S-succinyldihydrolipoyllysine. Reaction R00621 then R03316 or R01700. No gene is listed for this step.
(5) [Dihydrolipoyllysine-residue succinyltransferase] S-succinyldihydrolipoyllysine => Succinyl-CoA + Enzyme N6-(dihydrolipoyl)lysine. Reaction R02570. No gene is listed for this step.
(6) Enzyme N6-(dihydrolipoyl)lysine => Enzyme N6-(lipoyl)lysine. Reaction R07618. No gene is listed for this step.
  Alternative to steps 4-5: 2-Oxoglutarate <=> Succinyl-CoA. 2 Reduced ferredoxin + Succinyl-CoA + CO2 + 2 H+ <=> 2 Oxidized ferredoxin + 2-Oxoglutarate + CoA (R01197, EC 1.2.7.11, 1.2.7.3). Catalysed by 2-oxoglutarate/2-oxoacid ferredoxin oxidoreductase subunit alpha: oorA (HPF57_0615); 2-oxoglutarate/2-oxoacid ferredoxin oxidoreductase subunit beta: oorB (HPF57_0616); 2-oxoglutarate ferredoxin oxidoreductase subunit delta: oorD (HPF57_0614); 2-oxoglutarate ferredoxin oxidoreductase subunit gamma: oorC (HPF57_0617).
(7) Succinyl-CoA <=> Succinate. Reaction R00405 or R00432 or R00727 or R10343. No gene is listed for this step.
(8) Succinate <=> Fumarate. Reaction R02164. No gene is listed for this step.
(9) Fumarate <=> (S)-Malate. (S)-Malate <=> Fumarate + H2O (R01082, EC 4.2.1.2). Catalysed by fumarate hydratase, class II: fumC (HPF57_1281).
(10) (S)-Malate => Oxaloacetate. (S)-Malate + Quinone <=> Oxaloacetate + Hydroquinone (R00361, EC 1.1.5.4). Catalysed by malate dehydrogenase (quinone): HPF57_0099.

[Reaction sequence 10 (genes listed for only part of it)]
(1) 3-Phospho-D-glycerate => 3-Phosphonooxypyruvate. 3-Phospho-D-glycerate + NAD+ <=> 3-Phosphonooxypyruvate + NADH + H+ (R01513, EC 1.1.1.95). Catalysed by D-3-phosphoglycerate dehydrogenase / 2-oxoglutarate reductase: serA (HPF57_1020).
(2) 3-Phosphonooxypyruvate => O-Phospho-L-serine. Reaction R04173. No gene is listed for this step.
(3) O-Phospho-L-serine => L-Serine. O-Phospho-L-serine + H2O <=> L-Serine + Orthophosphate (R00582, EC 3.1.3.3). Catalysed by phosphoserine phosphatase: serB (HPF57_0675).

[Further reactions]
  Acetyl-CoA => Malonyl-CoA. ATP + Acetyl-CoA + HCO3- <=> ADP + Orthophosphate + Malonyl-CoA (R00742, EC 6.4.1.2). Catalysed by acetyl-CoA carboxylase, biotin carboxylase subunit: accC (HPF57_1047); acetyl-CoA carboxylase carboxyl transferase subunit alpha: accA (HPF57_0583); acetyl-CoA carboxylase carboxyl transferase subunit beta: accD (HPF57_0959); acetyl-CoA carboxylase biotin carboxyl carrier protein: accB (HPF57_1046).
  Acetoacetyl-CoA <=> Acetyl-CoA. 2 Acetyl-CoA <=> CoA + Acetoacetyl-CoA (R00238, EC 2.3.1.9). Catalysed by acetyl-CoA C-acetyltransferase: thl (HPF57_0715).
  Acetyl-CoA <=> Pyruvate. 2 Reduced ferredoxin + Acetyl-CoA + CO2 + 2 H+ <=> 2 Oxidized ferredoxin + Pyruvate + CoA (R01196, EC 1.2.7.1, 1.2.7.11). Catalysed by pyruvate ferredoxin oxidoreductase alpha subunit: porA (HPF57_1073); pyruvate ferredoxin oxidoreductase beta subunit: porB (HPF57_1074); pyruvate ferredoxin oxidoreductase delta subunit: porD (HPF57_1072); pyruvate ferredoxin oxidoreductase gamma subunit: porG (HPF57_1071); 2-oxoglutarate/2-oxoacid ferredoxin oxidoreductase subunit alpha: oorA; 2-oxoglutarate/2-oxoacid ferredoxin oxidoreductase subunit beta: oorB.
  Pyruvate => Phosphoenolpyruvate. ATP + Pyruvate + H2O <=> AMP + Phosphoenolpyruvate + Orthophosphate (R00199, EC 2.7.9.2). Catalysed by pyruvate, water dikinase: ppsA (HPF57_0117).
  Acetyl-CoA <=> Pyruvate. Pyruvate + CoA + Oxidized flavodoxin <=> Acetyl-CoA + CO2 + Reduced flavodoxin (R10866, EC 1.2.8.1). Catalysed by pyruvate synthase (flavodoxin) subunit A: porA; pyruvate synthase (flavodoxin) subunit B: porB; pyruvate synthase (flavodoxin) subunit C: porG; pyruvate synthase (flavodoxin) subunit D: porD.
  Hydrogen peroxide => Oxygen. 2 Hydrogen peroxide <=> Oxygen + 2 H2O (R00009, EC 1.11.1.6). Catalysed by catalase: HPF57_0516, katA (HPF57_0893).
  Glycine => L-Serine. 5,10-Methylenetetrahydrofolate + Glycine + H2O <=> Tetrahydrofolate + L-Serine (R00945, EC 2.1.2.1). Catalysed by glycine hydroxymethyltransferase: glyA (HPF57_0202).
  Acetate => Acetyl-CoA. ATP + Acetate + CoA <=> AMP + Diphosphate + Acetyl-CoA (R00235, EC 6.2.1.1). Catalysed by acetyl-CoA synthetase: acoE (HPF57_0454).
  10-Formyltetrahydrofolate => 5,10-Methenyltetrahydrofolate. 5,10-Methenyltetrahydrofolate + H2O <=> 10-Formyltetrahydrofolate + H+ (R01655, EC 3.5.4.9). Catalysed by methylenetetrahydrofolate dehydrogenase (NADP+) / methenyltetrahydrofolate cyclohydrolase: folD (HPF57_0602).
  5,10-Methenyltetrahydrofolate => 5,10-Methylenetetrahydrofolate. 5,10-Methylenetetrahydrofolate + NADP+ <=> 5,10-Methenyltetrahydrofolate + NADPH (R01220, EC 1.5.1.5). Catalysed by methylenetetrahydrofolate dehydrogenase (NADP+) / methenyltetrahydrofolate cyclohydrolase: folD.
  D-Ribose 5-phosphate <=> 5-Phospho-alpha-D-ribose 1-diphosphate. ATP + D-Ribose 5-phosphate <=> AMP + 5-Phospho-alpha-D-ribose 1-diphosphate (R01049, EC 2.7.6.1). Catalysed by ribose-phosphate pyrophosphokinase: prsA (HPF57_0761).
  (Z)-But-2-ene-1,2,3-tricarboxylate <=> (2S,3R)-3-Hydroxybutane-1,2,3-tricarboxylate. (2S,3R)-3-Hydroxybutane-1,2,3-tricarboxylate <=> (Z)-But-2-ene-1,2,3-tricarboxylate + H2O (R04425, EC 4.2.1.99). Catalysed by aconitate hydratase 2 / 2-methylisocitrate dehydratase: acnB.
  alpha-D-Glucose 6-phosphate <=> beta-D-Fructose 6-phosphate (R02740, EC 5.3.1.9). Catalysed by glucose-6-phosphate isomerase: pgi.
  L-Serine => Ammonia + Pyruvate. L-Serine <=> Pyruvate + Ammonia (R00220, EC 4.3.1.17). Catalysed by L-serine dehydratase: sdaA (HPF57_0152).
  Formamide => Formate + Ammonia. Formamide + H2O <=> Formate + Ammonia (R00524, EC 3.5.1.49). Catalysed by formamidase: amiF (HPF57_1197).

Name of this pathway: Carbon metabolism - Helicobacter pylori F57
KEGG pathway hex01200
Class: Pathway map

Carbon metabolism is the most basic aspect of life. This map presents an overall view of central carbon metabolism, where the number of carbons is shown for each compound denoted by a circle, excluding a cofactor (CoA, CoM, THF, or THMPT) that is replaced by an asterisk. The map contains carbon utilization pathways of glycolysis (map00010), pentose phosphate pathway (map00030), and citrate cycle (map00020), and six known carbon fixation pathways (map00710 and map00720) as well as some pathways of methane metabolism (map00680). The six carbon fixation pathways are: (1) reductive pentose phosphate cycle (Calvin cycle) in plants and cyanobacteria that perform oxygenic photosynthesis, (2) reductive citrate cycle in photosynthetic green sulfur bacteria and some chemolithoautotrophs, (3) 3-hydroxypropionate bi-cycle in photosynthetic green nonsulfur bacteria, two variants of 4-hydroxybutyrate pathways in Crenarchaeota called (4) hydroxypropionate-hydroxybutyrate cycle and (5) dicarboxylate-hydroxybutyrate cycle, and (6) reductive acetyl-CoA pathway in methanogenic bacteria.

[Modules complete in this genome]
  Cysteine biosynthesis, serine => cysteine (M00021)
  Citrate cycle, first carbon oxidation, oxaloacetate => 2-oxoglutarate (M00010)
  PRPP biosynthesis, ribose-5P => PRPP (M00005)
  Pentose phosphate pathway, non-oxidative phase, fructose-6P => ribose-5P (M00007)
  Entner-Doudoroff pathway, glucose-6P => glyceraldehyde-3P + pyruvate (M00008)
  Phosphate acetyltransferase-acetate kinase pathway, acetyl-CoA => acetate (M00579)
  Pyruvate oxidation, pyruvate => acetyl-CoA (M00307)
